Isoquinoline alkaloid biosynthesis in Bacillus amyloliquefaciens subsp. plantarum YAU B9601-Y2
Subsystem of Path2Models BMID000000142655, a genome-scale metabolic model of Bacillus amyloliquefaciens subsp. plantarum YAU B9601-Y2. It holds 2 reactions and 4 genes.
The model assigns no subsystems; reactions are grouped by the KEGG pathway of their KEGG reaction, so a group may be only a fragment of its pathway. Arrows are two-way because the pipeline did not curate directions.

reaction | equation | compartment | EC | gene rule | PMID
MNXR32524_i: L-tyrosine:2-oxoglutarate aminotransferase | 2-oxoglutarate + L-tyrosine zwitterion <=> 3-(4-hydroxyphenyl)pyruvate + L-glutamate | intracellular | 2.6.1.1, 2.6.1.5, 2.6.1.57, 2.6.1.9 | BANAU_0590 or BANAU_0885 or BANAU_2203 or BANAU_2229 | -
MNXR14134_i: L-Tyrosine:oxygen oxidoreductase (deaminating) | H(+) + H2O + dioxygen + L-tyrosine zwitterion <=> H(+) + NH4(+) + 3-(4-hydroxyphenyl)pyruvate + hydrogen peroxide | intracellular | 1.4.3.2 | BANAU_0590 or BANAU_0885 or BANAU_2203 or BANAU_2229 | -

Genes: BANAU_0590, BANAU_0885, BANAU_2203, BANAU_2229